Path2Models BMID000000142430: Phosphonate and phosphinate metabolism
Organism: Helicobacter pylori OK310
1 reaction and 1 gene.
The model assigns no subsystems; reactions are grouped by the KEGG pathway of their KEGG reaction, so a group may be only a fragment of its pathway. Arrows are two-way because the pipeline did not curate directions.

1. Phosphonoacetate phosphonohydrolase, EC 3.11.1.2
   H2O + hydrogen phosphonatoacetate(2-) <-> H(+) + acetate + phosphate  (intracellular)
   Genes: HPOK310_0477